Fatty Acid Degradation in Anaeroglobus geminatus (metagenomic species pangenome msp_1034)
Subsystem of Gut microbiome atlas model msp_1034, a genome-scale metabolic model of Anaeroglobus geminatus (metagenomic species pangenome msp_1034). It holds 10 reactions.
The model file names no subsystems; reactions are grouped by the subsystem or pathway that their identifiers have in BiGG, VMH, KEGG or MetaCyc, so a group may be only a fragment of its pathway.

1. Acetyl-CoA:acetyl-CoA C-acetyltransferase (rxn00178), EC 2.3.1.16, 2.3.1.9
   CoA + Acetoacetyl-CoA → 2 Acetyl-CoA  (cytosol)

2. Palmitoyl-CoA:oxygen 2-oxidoreductase (rxn00946), EC 1.3.3.6, 1.3.99.3, 1.3.99.13, 1.3.99.-
   FADH2 + (2E)-Hexadecenoyl-CoA → FAD + Palmitoyl-CoA  (cytosol)

3. (S)-3-Hydroxybutanoyl-CoA hydro-lyase (rxn02167), EC 4.2.1.17
   (S)-3-Hydroxybutyryl-CoA ⇌ H2O + Crotonyl-CoA  (cytosol)

4. Butanoyl-CoA:oxygen 2-oxidoreductase (rxn00872), EC 1.3.3.6, 1.3.99.2, 1.3.99.3, 1.3.99.-
   Crotonyl-CoA + FADH2 → FAD + Butyryl-CoA  (cytosol)

5. Octanoyl-CoA:oxygen 2-oxidoreductase (rxn02679), EC 1.3.3.6, 1.3.99.3, 1.3.99.13, 1.3.99.-
   FADH2 + (2E)-Octenoyl-CoA → FAD + Octanoyl-CoA  (cytosol)

6. Lauroyl-CoA:(acceptor) 2,3-oxidoreductase (rxn02720), EC 1.3.3.6, 1.3.99.3, 1.3.99.13, 1.3.99.-
   FADH2 + (2E)-Dodecenoyl-CoA → FAD + Lauroyl-CoA  (cytosol)

7. Tetradecanoyl-CoA:(acceptor) 2,3-oxidoreductase (rxn02803), EC 1.3.3.6, 1.3.99.3, 1.3.99.13, 1.3.99.-
   FADH2 + (2E)-Tetradecenoyl-CoA → FAD + Myristoyl-CoA  (cytosol)

8. Hexanoyl-CoA:(acceptor) 2,3-oxidoreductase (rxn03251), EC 1.3.3.6, 1.3.99.2, 1.3.99.3, 1.3.99.13, 1.3.99.-
   FADH2 + (2E)-Hexenoyl-CoA → FAD + Hexanoyl-CoA  (cytosol)

9. Decanoyl-CoA:(acceptor) 2,3-oxidoreductase (rxn03253), EC 1.3.3.6, 1.3.99.3, 1.3.99.13, 1.3.99.-
   FADH2 + (2E)-Decenoyl-CoA → FAD + Decanoyl-CoA  (cytosol)

10. Rubredoxin:NAD+ oxidoreductase (rxn06071), EC 1.18.1.1, 1.18.1.4
   NAD + Reduced rubredoxin ⇌ NADH + H+ + Oxidized rubredoxin  (cytosol)